One subsystem of Published model iYO844, a genome-scale metabolic model of an organism that the file does not name: 26 reactions and 33 genes.
The model file names no subsystems; reactions are grouped by the subsystem or pathway that their identifiers have in BiGG, VMH, KEGG or MetaCyc, so a group may be only a fragment of its pathway.

1. carbamoyl-phosphate synthase (glutamine-hydrolysing), EC 6.3.5.5
   2 atp + gln-L + h2o + hco3 -> 2 adp + cbp + glu-L + 2 h + pi  (cytoplasm)
   Genes: (BG10195 and BG10196) or (BG10716 and BG10715)

2. ornithine carbamoyltransferase, EC 2.1.3.3
   cbp + orn-L <-> citr-L + h + pi  (cytoplasm)
   Genes: BG10197

3. N-acetylglutamate synthase, EC 2.3.1.1
   accoa + glu-L -> acglu + coa + h  (cytoplasm)
   Genes: BG10192

4. acetylglutamate kinase, EC 2.7.2.8
   acglu + atp -> acg5p + adp  (cytoplasm)
   Genes: BG10193

5. N-acetyl-g-glutamyl-phosphate reductase, EC 1.2.1.38
   acg5sa + nadp + pi <-> acg5p + h + nadph  (cytoplasm)
   Genes: BG10191

6. acetylornithine transaminase, EC 2.6.1.11
   acorn + akg <-> acg5sa + glu-L  (cytoplasm)
   Genes: BG10194

7. glutamate 5-kinase, EC 2.7.2.11
   atp + glu-L -> adp + glu5p  (cytoplasm)
   Genes: BG10963 or BG12658

8. glutamate-5-semialdehyde dehydrogenase, EC 1.2.1.41
   glu5p + h + nadph -> glu5sa + nadp + pi  (cytoplasm)
   Genes: BG10964

9. L-glutamate 5-semialdehyde dehydratase (spontaneous)
   glu5sa <-> 1pyr5c + h2o + h  (cytoplasm)

10. pyrroline-5-carboxylate reductase, EC 1.5.1.2
   1pyr5c + 2 h + nadph -> nadp + pro-L  (cytoplasm)
   Genes: BG10841 or BG11744 or BG11049

11. proline oxidase (L-proline, NAD), EC 1.5.1.2, 1.5.99.8
   nad + pro-L -> 1pyr5c + 2 h + nadh  (cytoplasm)
   Genes: BG12011

12. 1-pyrroline-5-carboxylate dehydrogenase, EC 1.2.1.88, 1.5.1.12
   1pyr5c + 2 h2o + nad -> glu-L + h + nadh  (cytoplasm)
   Genes: BG10622

13. Adenosylmethionine decarboxylase, EC 4.1.1.50
   amet + h <-> ametam + co2  (cytoplasm)
   Genes: BG13832

14. spermidine synthase, EC 2.5.1.16
   ametam + ptrc -> 5mta + h + spmd  (cytoplasm)
   Genes: BG12460

15. methylthioadenosine nucleosidase, EC 3.2.2.16, 3.2.2.9
   5mta + h2o -> 5mtr + ade  (cytoplasm)
   Genes: BG13800

16. 5-methylthioribose kinase, EC 2.7.1.100
   5mtr + atp -> 5mdr1p + adp + h  (cytoplasm)
   Genes: BG13279

17. 5-methylthioribose-1-phosphate isomerase, EC 5.3.1.23
   5mdr1p <-> 5mdru1p  (cytoplasm)
   Genes: BG13278

18. 5-Methylthio-5-deoxy-D-ribulose 1-phosphate dehydratase, EC 4.2.1.109
   5mdru1p -> dkmpp + h2o  (cytoplasm)
   Genes: BG13284

19. Spermidine acetyltransferase, EC 2.3.1.57
   accoa + spmd -> N1aspmd + coa + h  (cytoplasm)
   Genes: BG10906

20. acetylornithine deacetylase, EC 3.5.1.14, 3.5.1.16
   acorn + h2o -> ac + orn-L  (cytoplasm)
   Genes: BG13371

21. ornithine transaminase, EC 2.6.1.13
   akg + orn-L -> glu5sa + glu-L  (cytoplasm)
   Genes: BG10722

22. argininosuccinate lyase, EC 4.3.2.1
   argsuc <-> arg-L + fum  (cytoplasm)
   Genes: BG12571

23. arginine decarboxylase, EC 4.1.1.19
   arg-L + h -> agm + co2  (cytoplasm)
   Genes: BG10212

24. agmatinase, EC 3.5.3.11
   agm + h2o -> ptrc + urea  (cytoplasm)
   Genes: BG12461

25. succinate-semialdehyde dehydrogenase (NADP), EC 1.2.1.16, 1.2.1.79
   h2o + nadp + sucsal -> 2 h + nadph + succ  (cytoplasm)
   Genes: BG12044

26. aminobutyraldehyde dehydrogenase, EC 1.2.1.-, 1.2.1.19, 1.2.1.3
   4abutn + h2o + nad -> 4abut + 2 h + nadh  (cytoplasm)
   Genes: BG11903 or BG11355 or BG12582

Genes: BG13284, BG13278, BG10195, BG10196, BG10716, BG10715, BG10192, BG10841, BG11744, BG11049, BG10197, BG10193, BG10194, BG12461, BG10191, BG10212, BG10964, BG10963, BG12658, BG13800, BG13832, BG13279, BG12460, BG13371, BG12571, BG10722, BG10622, BG12011, BG12044, BG10906, BG11903, BG11355, BG12582

Subsystem: Arginine and proline metabolism